Anaplerotic Reactions in Anaerococcus tetradius ATCC 35098
Subsystem of EMBL GEMs Anaerococcus tetradius ATCC 35098, a genome-scale metabolic model of Anaerococcus tetradius ATCC 35098. It holds 4 reactions and 3 genes.
The model file names no subsystems; reactions are grouped by the subsystem or pathway that their identifiers have in BiGG, VMH, KEGG or MetaCyc, so a group may be only a fragment of its pathway.

1. Malic enzyme (NAD) (ME1), EC 1.1.1.39
   L-Malate + NAD+ -> CO2 + NADH + Pyruvate  (cytosol)
   Genes: WP_004837392.1

2. Malic enzyme (NADP) (ME2), EC 1.1.1.40
   L-Malate + NADP+ -> CO2 + NADPH + Pyruvate  (cytosol)
   Genes: WP_004837392.1

3. Inorganic diphosphatase (PPA), EC 3.6.1.1
   H2O + Diphosphate -> H+ + 2 Phosphate  (cytosol)
   Genes: WP_004837038.1 or WP_004837212.1

4. Inorganic triphosphatase (PPA2), EC 3.6.1.25
   H2O + Inorganic triphosphate -> H+ + Phosphate + Diphosphate  (cytosol)
   Genes: WP_004837212.1